# Cardiolipin Biosynthesis CL(14:0/a-15:0/a-17:0/i-18:0) (SMP0299741)

Organism: Mus musculus
Category: Metabolite Pathway / Metabolic

## Description
Cardiolipin (CL) is an important component of the inner mitochondrial membrane where it constitutes about 20% of the total lipid composition. It is essential for the optimal function of numerous enzymes that are involved in mitochondrial energy metabolism (Wikipedia). Cardiolipin biosynthesis occurs mainly in the mitochondria, but there also exists an alternative synthesis route for CDP-diacylglycerol that takes place in the endoplasmic reticulum. This second route may supplement this pathway. All membrane-localized enzymes are coloured dark green in the image. First, dihydroxyacetone phosphate (or glycerone phosphate) from glycolysis is used by the cytosolic enzyme glycerol-3-phosphate dehydrogenase [NAD(+)] to synthesize sn-glycerol 3-phosphate. Second, the mitochondrial outer membrane enzyme glycerol-3-phosphate acyltransferase esterifies an acyl-group to the sn-1 position of sn-glycerol 3-phosphate to form 1-acyl-sn-glycerol 3-phosphate (lysophosphatidic acid or LPA). Third, the enzyme 1-acyl-sn-glycerol-3-phosphate acyltransferase converts LPA into phosphatidic acid (PA or 1,2-diacyl-sn-glycerol 3-phosphate) by esterifying an acyl-group to the sn-2 position of the glycerol backbone. PA is then transferred to the inner mitochondrial membrane to continue cardiolipin synthesis. Fourth, magnesium-dependent phosphatidate cytidylyltransferase catalyzes the conversion of PA into CDP-diacylglycerol. Fifth, CDP-diacylglycerol--glycerol-3-phosphate 3-phosphatidyltransferase synthesizes phosphatidylglycerophosphate (PGP). Sixth, phosphatidylglycerophosphatase and protein-tyrosine phosphatase dephosphorylates PGP to form phosphatidylglycerol (PG). Last, cardiolipin synthase catalyzes the synthesis of cardiolipin by transferring a phosphatidyl group from a second CDP-diacylglycerol to PG. It requires a divalent metal cation cofactor.

## Reactions among these elements
1. Dihydroxyacetone phosphate + NADH => Glycerol 3-phosphate + NAD; catalysed by Glycerol-3-phosphate dehydrogenase [NAD(+)], cytoplasmic (Gpd1)
2. CDP-DG(14:0/18:1(9Z)) + Glycerol 3-phosphate => PGP(14:0/18:1(9Z)) + Cytidine monophosphate; catalysed by CDP-diacylglycerol--glycerol-3-phosphate 3-phosphatidyltransferase, mitochondrial
3. Tetradecanoyl-CoA  + Glycerol 3-phosphate => Coenzyme A + LysoPA(14:0/0:0); catalysed by Glycerol-3-phosphate acyltransferase (Gpam), glycerol-3-phosphate acyltransferase
4. LysoPA(14:0/0:0) + Oleoyl-CoA => Coenzyme A + PA(14:0/18:1(9Z)); catalysed by 1-Acyl-sn-glycerol-3-phosphate acyltransferase epsilon

## Proteins
Glycerol-3-phosphate dehydrogenase [NAD(+)], cytoplasmic (Gpd1, P13707); Glycerol-3-phosphate dehydrogenase [NAD(+)], cytoplasmic (Gpd1, Q5DTS5); 1-Acyl-sn-glycerol-3-phosphate acyltransferase epsilon (Agpat5, Q9D1E8); 1-acyl-sn-glycerol-3-phosphate acyltransferase epsilon (Agpat5, Q8CGN6); Phosphatidate cytidylyltransferase 2 (Cds2, Q99L43); Phosphatidate cytidylyltransferase 2 (Cds2, Q6NSU1); CDP-diacylglycerol--glycerol-3-phosphate 3-phosphatidyltransferase, mitochondrial (Pgs1, Q8BHF7); CDP-diacylglycerol--glycerol-3-phosphate 3-phosphatidyltransferase, mitochondrial (Pgs1, Q8R4R7); Phosphatidylglycerophosphatase and protein-tyrosine phosphatase 1 (Ptpmt1, Q66GT5); Phosphatidylglycerophosphatase and protein-tyrosine phosphatase 1 (Ptpmt1, Q9D622); Glycerol-3-phosphate acyltransferase; Cardiolipin synthase

## Genes in the diagram
Gpam, Crls1

## Metabolites
CDP-DG(14:0/18:1(9Z)); Coenzyme A; Cytidine monophosphate; Cytidine triphosphate; Dihydroxyacetone phosphate; Glycerol 3-phosphate; Hydrogen Ion; LysoPA(14:0/0:0); NAD; NADH; Oleoyl-CoA; PA(14:0/18:1(9Z)); PG(16:0/16:0); PGP(14:0/18:1(9Z)); Phosphate; Pyrophosphate; Tetradecanoyl-CoA ; Water

## References
PMID 3027100, PMID 3755721, PMID 3015943, PMID 1721057, PMID 16682971, PMID 16141072